Pathway: Purine metabolism - Prochlorococcus marinus MIT 9215
KEGG pathway pmh00230
Organism: Prochlorococcus marinus MIT 9215 (Prokaryotes > Bacteria > Cyanobacteriota > Prochlorococcus)
Genes are placed on KEGG's reference pathway by orthology. The organism may not use every step.
Class: Metabolism > Nucleotide metabolism

[De novo purine biosynthesis, PRPP + glutamine => IMP (module M00048, complete in this genome)]
(1) 5-Phospho-alpha-D-ribose 1-diphosphate + L-Glutamine => 5-Phosphoribosylamine. 5-Phosphoribosylamine + Diphosphate + L-Glutamate <=> L-Glutamine + 5-Phospho-alpha-D-ribose 1-diphosphate + H2O (R01072, EC 2.4.2.14). Catalysed by amidophosphoribosyltransferase: purF (P9215_00031).
(2) 5-Phosphoribosylamine => 5'-Phosphoribosylglycinamide. ATP + 5-Phosphoribosylamine + Glycine <=> ADP + Orthophosphate + 5'-Phosphoribosylglycinamide (R04144, EC 6.3.4.13). Catalysed by phosphoribosylamine---glycine ligase: purD (P9215_15691).
(3) 5'-Phosphoribosylglycinamide => 5'-Phosphoribosyl-N-formylglycinamide. 10-Formyltetrahydrofolate + 5'-Phosphoribosylglycinamide <=> Tetrahydrofolate + 5'-Phosphoribosyl-N-formylglycinamide (R04325, EC 2.1.2.2). Catalysed by phosphoribosylglycinamide formyltransferase 1: purN (P9215_10011). Alternatively: Formate + ATP + 5'-Phosphoribosylglycinamide <=> ADP + Orthophosphate + 5'-Phosphoribosyl-N-formylglycinamide (R06974, EC 6.3.1.21). Catalysed by phosphoribosylglycinamide formyltransferase 2: purT (P9215_11221).
(4) 5'-Phosphoribosyl-N-formylglycinamide => 2-(Formamido)-N1-(5'-phosphoribosyl)acetamidine. ATP + 5'-Phosphoribosyl-N-formylglycinamide + L-Glutamine + H2O <=> ADP + Orthophosphate + 2-(Formamido)-N1-(5'-phosphoribosyl)acetamidine + L-Glutamate (R04463, EC 6.3.5.3). Catalysed by phosphoribosylformylglycinamidine synthase subunit PurS: purS (P9215_08741); phosphoribosylformylglycinamidine synthase subunit PurQ / glutaminase: purL (P9215_08751); phosphoribosylformylglycinamidine synthase subunit PurL: purL (P9215_00021).
(5) 2-(Formamido)-N1-(5'-phosphoribosyl)acetamidine => Aminoimidazole ribotide. ATP + 2-(Formamido)-N1-(5'-phosphoribosyl)acetamidine <=> ADP + Orthophosphate + Aminoimidazole ribotide (R04208, EC 6.3.3.1). Catalysed by phosphoribosylformylglycinamidine cyclo-ligase: purM (P9215_18621).
(6) Aminoimidazole ribotide => 5-Carboxyamino-1-(5-phospho-D-ribosyl)imidazole. ATP + Aminoimidazole ribotide + HCO3- <=> ADP + Orthophosphate + 5-Carboxyamino-1-(5-phospho-D-ribosyl)imidazole (R07404, EC 6.3.4.18). Catalysed by 5-(carboxyamino)imidazole ribonucleotide synthase: purK (P9215_07681).
(7) 5-Carboxyamino-1-(5-phospho-D-ribosyl)imidazole <=> 1-(5-Phospho-D-ribosyl)-5-amino-4-imidazolecarboxylate (R07405, EC 5.4.99.18). Catalysed by 5-(carboxyamino)imidazole ribonucleotide mutase: purE (P9215_01851).
(8) 1-(5-Phospho-D-ribosyl)-5-amino-4-imidazolecarboxylate <=> 1-(5'-Phosphoribosyl)-5-amino-4-(N-succinocarboxamide)-imidazole. ATP + 1-(5-Phospho-D-ribosyl)-5-amino-4-imidazolecarboxylate + L-Aspartate <=> ADP + Orthophosphate + 1-(5'-Phosphoribosyl)-5-amino-4-(N-succinocarboxamide)-imidazole (R04591, EC 6.3.2.6). Catalysed by phosphoribosylaminoimidazole-succinocarboxamide synthase: purC (P9215_15681).
(9) 1-(5'-Phosphoribosyl)-5-amino-4-(N-succinocarboxamide)-imidazole <=> 1-(5'-Phosphoribosyl)-5-amino-4-imidazolecarboxamide. 1-(5'-Phosphoribosyl)-5-amino-4-(N-succinocarboxamide)-imidazole <=> Fumarate + 1-(5'-Phosphoribosyl)-5-amino-4-imidazolecarboxamide (R04559, EC 4.3.2.2). Catalysed by adenylosuccinate lyase: purB (P9215_17331).
(10) 1-(5'-Phosphoribosyl)-5-amino-4-imidazolecarboxamide => 1-(5'-Phosphoribosyl)-5-formamido-4-imidazolecarboxamide. 10-Formyltetrahydrofolate + 1-(5'-Phosphoribosyl)-5-amino-4-imidazolecarboxamide <=> Tetrahydrofolate + 1-(5'-Phosphoribosyl)-5-formamido-4-imidazolecarboxamide (R04560, EC 2.1.2.3). Catalysed by phosphoribosylaminoimidazolecarboxamide formyltransferase / IMP cyclohydrolase: purH (P9215_02901).
(11) 1-(5'-Phosphoribosyl)-5-formamido-4-imidazolecarboxamide <=> IMP. IMP + H2O <=> 1-(5'-Phosphoribosyl)-5-formamido-4-imidazolecarboxamide (R01127, EC 3.5.4.10). Catalysed by phosphoribosylaminoimidazolecarboxamide formyltransferase / IMP cyclohydrolase: purH.

[Guanine ribonucleotide biosynthesis, IMP => GDP,GTP (module M00050, complete in this genome)]
(1) IMP => Xanthosine 5'-phosphate. IMP + NAD+ + H2O <=> Xanthosine 5'-phosphate + NADH + H+ (R01130, EC 1.1.1.205). Catalysed by IMP dehydrogenase: guaB (P9215_11971).
(2) Xanthosine 5'-phosphate => GMP. ATP + Xanthosine 5'-phosphate + Ammonia <=> AMP + Diphosphate + GMP (R01230, EC 6.3.5.2). Catalysed by GMP synthase (glutamine-hydrolysing): guaA (P9215_00351). Alternatively: ATP + Xanthosine 5'-phosphate + L-Glutamine + H2O <=> AMP + Diphosphate + GMP + L-Glutamate (R01231, EC 6.3.5.2). Catalysed by GMP synthase (glutamine-hydrolysing): guaA.
(3) GMP <=> GDP. ATP + GMP <=> ADP + GDP (R00332, EC 2.7.4.8). Catalysed by guanylate kinase: gmk (P9215_05471).
(4) GDP <=> GTP. ATP + GDP <=> ADP + GTP (R00330, EC 2.7.4.6). Catalysed by nucleoside-diphosphate kinase: ndk (P9215_00561).

[Adenine ribonucleotide biosynthesis, IMP => ADP,ATP (module M00049, complete in this genome)]
(1) IMP => N6-(1,2-Dicarboxyethyl)-AMP. GTP + IMP + L-Aspartate <=> GDP + Orthophosphate + N6-(1,2-Dicarboxyethyl)-AMP (R01135, EC 6.3.4.4). Catalysed by adenylosuccinate synthase: purA (P9215_05881).
(2) N6-(1,2-Dicarboxyethyl)-AMP => AMP. N6-(1,2-Dicarboxyethyl)-AMP <=> Fumarate + AMP (R01083, EC 4.3.2.2). Catalysed by adenylosuccinate lyase: purB.
(3) AMP <=> ADP. ATP + AMP <=> 2 ADP (R00127, EC 2.7.4.3). Catalysed by adenylate kinase: adk (P9215_18101).
(4) ADP <=> ATP. ATP + NDP <=> ADP + Nucleoside triphosphate (R00331, EC 2.7.4.6). Catalysed by nucleoside-diphosphate kinase: ndk.

[Adenine ribonucleotide degradation, AMP => Urate (module M00958, partly present)]
(1) AMP => IMP. Reaction R00181. No gene is listed for this step.
(2) IMP => Inosine. IMP + H2O <=> Inosine + Orthophosphate (R01126, EC 3.1.3.5). Catalysed by 5'/3'-nucleotidase: surE (P9215_14961).
(3) From the substrate of step 1: AMP => Adenosine. AMP + H2O <=> Adenosine + Orthophosphate (R00183, EC 3.1.3.5). Catalysed by 5'/3'-nucleotidase: surE.
(4) Adenosine => Inosine. Adenosine + H2O <=> Inosine + Ammonia (R01560, EC 3.5.4.4). Catalysed by purine-nucleoside/S-methyl-5'-thioadenosine phosphorylase / adenosine deaminase: P9215_06091.
(5) Inosine <=> Hypoxanthine. Inosine + Orthophosphate <=> Hypoxanthine + alpha-D-Ribose 1-phosphate (R01863, EC 2.4.2.1). Catalysed by purine-nucleoside/S-methyl-5'-thioadenosine phosphorylase / adenosine deaminase: P9215_06091.
(6) Hypoxanthine => Xanthine. Reaction R01768 or R01769. No gene is listed for this step.
(7) Xanthine => Urate. Reaction R02103 or R02107. No gene is listed for this step.

[Guanine ribonucleotide degradation, GMP => Urate (module M00959, partly present)]
(1) GMP => Guanosine. GMP + H2O <=> Guanosine + Orthophosphate (R01227, EC 3.1.3.5). Catalysed by 5'/3'-nucleotidase: surE.
(2) Guanosine <=> Guanine. Guanosine + Orthophosphate <=> Guanine + alpha-D-Ribose 1-phosphate (R02147, EC 2.4.2.1). Catalysed by purine-nucleoside/S-methyl-5'-thioadenosine phosphorylase / adenosine deaminase: P9215_06091.
(3) Guanine => Xanthine. Reaction R01676. No gene is listed for this step.
(4) Xanthine => Urate. Reaction R02103 or R02107. No gene is listed for this step.

[Further reactions]
  D-Ribose 5-phosphate => 5-Phospho-alpha-D-ribose 1-diphosphate. ATP + D-Ribose 5-phosphate <=> AMP + 5-Phospho-alpha-D-ribose 1-diphosphate (R01049, EC 2.7.6.1). Catalysed by ribose-phosphate pyrophosphokinase: prsA (P9215_12161).
  1-(5'-Phosphoribosyl)-5-amino-4-imidazolecarboxamide <=> 5-Amino-4-imidazolecarboxyamide. 1-(5'-Phosphoribosyl)-5-amino-4-imidazolecarboxamide + Diphosphate <=> 5-Amino-4-imidazolecarboxyamide + 5-Phospho-alpha-D-ribose 1-diphosphate (R04378, EC 2.4.2.7). Catalysed by adenine phosphoribosyltransferase: P9215_12591, apt (P9215_14751).
  dAMP <=> dADP. ATP + dAMP <=> ADP + dADP (R01547, EC 2.7.4.3). Catalysed by adenylate kinase: adk.
  dADP <=> dATP. ATP + dADP <=> ADP + dATP (R01137, EC 2.7.4.6). Catalysed by nucleoside-diphosphate kinase: ndk.
  dAMP <=> Deoxyadenosine. dAMP + H2O <=> Deoxyadenosine + Orthophosphate (R02088, EC 3.1.3.5). Catalysed by 5'/3'-nucleotidase: surE.
  AMP <=> Adenine. AMP + Diphosphate <=> Adenine + 5-Phospho-alpha-D-ribose 1-diphosphate (R00190, EC 2.4.2.7). Catalysed by adenine phosphoribosyltransferase: P9215_12591, apt.
  Adenosine <=> Adenine. Adenosine + Orthophosphate <=> Adenine + alpha-D-Ribose 1-phosphate (R01561, EC 2.4.2.1). Catalysed by purine-nucleoside/S-methyl-5'-thioadenosine phosphorylase / adenosine deaminase: P9215_06091.
  Xanthosine 5'-phosphate => Xanthosine. Xanthosine 5'-phosphate + H2O <=> Xanthosine + Orthophosphate (R02719, EC 3.1.3.5). Catalysed by 5'/3'-nucleotidase: surE.
  Urea => HCO3- + Ammonia. Urea + 2 H2O <=> HCO3- + 2 Ammonia (R13420, EC 3.5.1.5). Catalysed by urease subunit alpha: ureC (P9215_09251); urease subunit beta: ureB (P9215_09241); urease subunit gamma: ureA (P9215_09231).
  ADP => P1,P4-Bis(5'-adenosyl)tetraphosphate. ADP + ATP <=> Orthophosphate + P1,P4-Bis(5'-adenosyl)tetraphosphate (R00126, EC 2.7.7.53). Catalysed by sulfate adenylyltransferase (ADP) / ATP adenylyltransferase: apa2 (P9215_10181).
  ATP => dATP. dATP + Thioredoxin disulfide + H2O <=> ATP + Thioredoxin (R02014, EC 1.17.4.2). Catalysed by ribonucleotide reductase, class II: nrdJ (P9215_07461).
  dGDP <=> dGTP. ATP + dGDP <=> ADP + dGTP (R01857, EC 2.7.4.6). Catalysed by nucleoside-diphosphate kinase: ndk.
  dGTP => dGMP. dGTP + H2O <=> dGMP + Diphosphate (R01855, EC 3.6.1.-). Catalysed by XTP/dITP diphosphohydrolase: P9215_03041.
  dGMP <=> Deoxyguanosine. dGMP + H2O <=> Deoxyguanosine + Orthophosphate (R01968, EC 3.1.3.5). Catalysed by 5'/3'-nucleotidase: surE.
  dGMP <=> dGDP. ATP + dGMP <=> ADP + dGDP (R02090, EC 2.7.4.8). Catalysed by guanylate kinase: gmk.
  N6-Succino-2-amino-2'-deoxyadenylate => dZMP. N6-Succino-2-amino-2'-deoxyadenylate <=> dZMP + Fumarate (R12851, EC 4.3.2.2). Catalysed by adenylosuccinate lyase: purB.
  dZMP => dZDP. dZMP + ATP <=> dZDP + ADP (R12852, EC 2.7.4.8). Catalysed by guanylate kinase: gmk.
  dZDP => dZTP. dZDP + ATP <=> dZTP + ADP (R12853, EC 2.7.4.6). Catalysed by nucleoside-diphosphate kinase: ndk.
  GTP => Guanosine 3'-diphosphate 5'-triphosphate. ATP + GTP <=> AMP + Guanosine 3'-diphosphate 5'-triphosphate (R00429, EC 2.7.6.5). Catalysed by GTP diphosphokinase / guanosine-3',5'-bis(diphosphate) 3'-diphosphatase: spoT (P9215_02091).
  Guanosine 3'-diphosphate 5'-triphosphate <=> Guanosine 3',5'-bis(diphosphate). Guanosine 3'-diphosphate 5'-triphosphate + H2O <=> Guanosine 3',5'-bis(diphosphate) + Orthophosphate (R03409, EC 3.6.1.11, 3.6.1.40). Catalysed by exopolyphosphatase / guanosine-5'-triphosphate,3'-diphosphate pyrophosphatase: ppx (P9215_05371).
  Guanosine 3',5'-bis(diphosphate) <=> GDP. Guanosine 3',5'-bis(diphosphate) + H2O <=> GDP + Diphosphate (R00336, EC 3.1.7.2). Catalysed by GTP diphosphokinase / guanosine-3',5'-bis(diphosphate) 3'-diphosphatase: spoT.
  GTP => dGTP. dGTP + Thioredoxin disulfide + H2O <=> GTP + Thioredoxin (R02020, EC 1.17.4.2). Catalysed by ribonucleotide reductase, class II: nrdJ.
  IDP <=> ITP. ATP + IDP <=> ADP + ITP (R00722, EC 2.7.4.6). Catalysed by nucleoside-diphosphate kinase: ndk.
  ITP => IMP. ITP + H2O <=> IMP + Diphosphate (R00720, EC 3.6.1.66). Catalysed by XTP/dITP diphosphohydrolase: P9215_03041.
  ADP-ribose => D-Ribose 5-phosphate. ADP-ribose + H2O <=> AMP + D-Ribose 5-phosphate (R01054, EC 3.6.1.13, 3.6.1.-). Catalysed by ADP-ribose diphosphatase: P9215_03111.
  alpha-D-Ribose 1-phosphate <=> D-Ribose 5-phosphate (R01057, EC 5.4.2.2). Catalysed by phosphoglucomutase: pgm (P9215_00891).
  XTP => Xanthosine 5'-phosphate. XTP + H2O <=> Xanthosine 5'-phosphate + Diphosphate (R02720, EC 3.6.1.66). Catalysed by XTP/dITP diphosphohydrolase: P9215_03041.
  dIDP <=> dITP. ATP + dIDP <=> ADP + dITP (R03530, EC 2.7.4.6). Catalysed by nucleoside-diphosphate kinase: ndk.
  dITP => 2'-Deoxyinosine 5'-phosphate. dITP + H2O <=> 2'-Deoxyinosine 5'-phosphate + Diphosphate (R03531, EC 3.6.1.66). Catalysed by XTP/dITP diphosphohydrolase: P9215_03041.
  3'-AMP => Adenosine. 3'-AMP + H2O <=> Adenosine + Orthophosphate (R01562, EC 3.1.3.6). Catalysed by 5'/3'-nucleotidase: surE.
  Guanosine 3'-phosphate => Guanosine. Guanosine 3'-phosphate + H2O <=> Guanosine + Orthophosphate (R02148, EC 3.1.3.6). Catalysed by 5'/3'-nucleotidase: surE.
  Sulfate => Adenylyl sulfate. ATP + Sulfate <=> Diphosphate + Adenylyl sulfate (R00529, EC 2.7.7.4). Catalysed by sulfate adenylyltransferase: met3 (P9215_02491).
  Adenylyl sulfate => 3'-Phosphoadenylyl sulfate. ATP + Adenylyl sulfate <=> ADP + 3'-Phosphoadenylyl sulfate (R00509, EC 2.7.1.25). Catalysed by adenylylsulfate kinase: cysC (P9215_01841).
  Adenylyl sulfate => P1,P4-Bis(5'-adenosyl)tetraphosphate. Adenylyl sulfate + ATP <=> Sulfate + P1,P4-Bis(5'-adenosyl)tetraphosphate (R01618, EC 2.7.7.53). Catalysed by sulfate adenylyltransferase (ADP) / ATP adenylyltransferase: apa2.

[Modules complete in this genome]
  De novo purine biosynthesis, PRPP + glutamine => IMP (M00048)
  Adenine ribonucleotide biosynthesis, IMP => ADP,ATP (M00049)
  Guanine ribonucleotide biosynthesis, IMP => GDP,GTP (M00050)
  PRPP biosynthesis, ribose-5P => PRPP (M00005)
